One subsystem of Path2Models BMID000000141505, a genome-scale metabolic model of Citrobacter koseri (strain ATCC BAA-895 / CDC 4225-83 / SGSC4696): 58 reactions and 81 genes.
The model assigns no subsystems; reactions are grouped by the KEGG pathway of their KEGG reaction, so a group may be only a fragment of its pathway. Arrows are two-way because the pipeline did not curate directions.

1. L-Glutamate:ammonia ligase (ADP-forming), EC 6.3.1.2
   H(+) + L-glutamine zwitterion + ADP + phosphate <=> NH4(+) + ATP + L-glutamate  (intracellular)
   Genes: glnA [CKO_03140] or glsB [CKO_01543] or MetaCyc_GJ8L_3133_MONOMER

2. L-Glutamate:NADP+ oxidoreductase (deaminating), EC 1.4.1.13, 1.4.1.2, 1.4.1.3, 1.4.1.4
   H2O + NADP(+) + L-glutamate <=> H(+) + NH4(+) + 2-oxoglutarate + NADPH  (intracellular)
   Genes: gdhA [CKO_01789] or aspC [CKO_02139] or gltB [CKO_04620] or gltD [CKO_04622] or MetaCyc_GJ8L_1786_MONOMER or MetaCyc_GJ8L_4607_MONOMER or MetaCyc_GJ8L_4608_MONOMER

3. N2-Acetyl-L-ornithine:2-oxoglutarate aminotransferase, EC 2.6.1.11
   2-oxoglutarate + N(2)-acetyl-L-ornithine zwitterion <=> 2-acetamido-5-oxopentanoate + L-glutamate  (intracellular)
   Genes: argD [CKO_04780] or MetaCyc_GJ8L_1771_MONOMER or MetaCyc_GJ8L_4762_MONOMER

4. N-acetyl-L-glutamate-5-semialdehyde:NADP+ 5-oxidoreductase (phosphrylating), EC 1.2.1.38
   H(+) + N-acetyl-L-gamma-glutamyl phosphate(3-) + NADPH <=> 2-acetamido-5-oxopentanoate + NADP(+) + phosphate  (intracellular)
   Genes: argC [CKO_03036] or MetaCyc_GJ8L_3029_MONOMER

5. (S)-1-pyrroline-5-carboxylate:NADP+ oxidoreductase, EC 1.5.1.12
   2 H2O + (S)-1-pyrroline-5-carboxylate + NADP(+) <=> H(+) + NADPH + L-glutamate  (intracellular)
   Genes: putA [CKO_02042] or MetaCyc_GJ8L_2040_MONOMER

6. L-Glutamine amidohydrolase, EC 1.4.1.13, 1.4.7.1, 3.5.1.2, 3.5.1.38, 4.3.3.6, 6.3.5.4, 6.3.5.5
   H2O + L-glutamine zwitterion <=> NH4(+) + L-glutamate  (intracellular)
   Genes: glsB [CKO_01543] or glnA [CKO_03140] or MetaCyc_GJ8L_84_MONOMER or MetaCyc_GJ8L_1540_MONOMER or MetaCyc_GJ8L_2485_MONOMER or MetaCyc_GJ8L_3343_MONOMER or MetaCyc_GJ8L_3344_MONOMER or MetaCyc_GJ8L_4607_MONOMER or MetaCyc_GJ8L_4608_MONOMER

7. (S)-1-pyrroline-5-carboxylate:NAD+ oxidoreductase, EC 1.5.1.-, 1.5.1.12
   2 H2O + (S)-1-pyrroline-5-carboxylate + NAD(+) <=> H(+) + NADH(2-) + L-glutamate  (intracellular)
   Genes: putA [CKO_02042]

8. acetyl-CoA:L-glutamate N-acetyltransferase, EC 2.1.4.1, 2.3.1.1
   H(+) + CoA + N-acetyl-L-glutamate(2-) <=> acetyl-CoA(4-) + L-glutamate  (intracellular)
   Genes: argA [CKO_04183] or MetaCyc_GJ8L_4173_MONOMER

9. acetyl-CoA:putrescine N-acetyltransferase, EC 2.3.1.57
   H(+) + N-acetylputrescinium + CoA <=> putrescine + acetyl-CoA(4-)  (intracellular)
   Genes: speG [CKO_01578]

10. S-adenosylmethioninamine:putrescine 3-aminopropyltransferase, EC 2.5.1.16
   H(+) + spermidine(3+) + 5'-S-methyl-5'-thioadenosine <=> putrescine + S-adenosylmethioninaminium  (intracellular)
   Genes: speE [CKO_03247] or MetaCyc_GJ8L_3240_MONOMER

11. S-adenosyl-L-methionine carboxy-lyase [(5-deoxy-5-adenosyl)(3-aminopropyl)methylsulfonium-forming], EC 4.1.1.50
   H(+) + S-adenosyl-L-methionine <=> CO(2) + S-adenosylmethioninaminium  (intracellular)
   Genes: speD [CKO_03248] or MetaCyc_GJ8L_3241_MONOMER

12. S-adenosylmethioninamine:spermidine 3-aminopropyltransferase, EC 2.5.1.16, 2.5.1.22
   H(+) + 5'-S-methyl-5'-thioadenosine + spermine(4+) <=> spermidine(3+) + S-adenosylmethioninaminium  (intracellular)
   Genes: speE [CKO_03247]

13. Urea amidohydrolase, EC 3.5.1.5
   2 H(+) + urea + H2O <=> CO(2) + 2 NH4(+)  (intracellular)
   Genes: CKO_RS19015 [CKO_04455] or CKO_RS19020 [CKO_04456] or ureC [CKO_04457] or MetaCyc_GJ8L_4441_MONOMER or MetaCyc_GJ8L_4442_MONOMER or MetaCyc_GJ8L_4443_MONOMER

14. ATP:carbamate phosphotransferase, EC 2.7.2.2
   2 H(+) + carbamoyl phosphate(2-) + ADP <=> CO(2) + NH4(+) + ATP  (intracellular)
   Genes: arcC [CKO_03556] or CKO_RS18305 [CKO_04293] or MetaCyc_GJ8L_3549_MONOMER or MetaCyc_GJ8L_4279_MONOMER

15. L-arginine carboxy-lyase (agmatine-forming), EC 4.1.1.19
   H(+) + L-argininium(1+) <=> CO(2) + agmatinium(2+)  (intracellular)
   Genes: speA [CKO_04316] or MetaCyc_GJ8L_4302_MONOMER

16. Agmatine amidinohydrolase, EC 3.5.3.11
   H2O + agmatinium(2+) <=> urea + putrescine  (intracellular)
   Genes: speB [CKO_04314] or MetaCyc_GJ8L_4300_MONOMER

17. L-ornithine carboxy-lyase (putrescine-forming), EC 4.1.1.17
   H(+) + L-ornithinium(1+) <=> putrescine + CO(2)  (intracellular)
   Genes: speF [CKO_02469] or CKO_RS18525 [CKO_04340] or MetaCyc_GJ8L_2464_MONOMER or MetaCyc_GJ8L_4326_MONOMER

18. N2-succinyl-L-arginine iminohydrolase (decarboxylating), EC 2.6.1.69, 3.5.3.23
   2 H(+) + N(2)-(3-carboxylatopropionyl)-L-arginine(1-) + 2 H2O <=> N(2)-succinyl-L-ornithinate(1-) + CO(2) + 2 NH4(+)  (intracellular)
   Genes: astB [CKO_01771] or MetaCyc_GJ8L_1768_MONOMER

19. Carbon-dioxide:ammonia ligase (ADP-forming,carbamate-phosphorylating), EC 6.3.4.16
   3 H(+) + carbamoyl phosphate(2-) + 2 ADP + phosphate <=> CO(2) + NH4(+) + H2O + 2 ATP  (intracellular)
   Genes: arcC [CKO_03556] or CKO_RS18305 [CKO_04293] or MetaCyc_GJ8L_3343_MONOMER or MetaCyc_GJ8L_3344_MONOMER

20. L-Arginine:oxygen 2-oxidoreductase (decarboxylating), EC 1.13.12.1
   dioxygen + L-argininium(1+) <=> CO(2) + H2O + 4-guanidiniumylbutanamide(1+)  (intracellular)
   Genes: MetaCyc_GJ8L_4302_MONOMER

21. 4-Guanidinobutanamide amidohydrolase, EC 3.5.1.4
   H2O + 4-guanidiniumylbutanamide(1+) <=> 4-guanidinobutanoic acid zwitterion + NH4(+)  (intracellular)
   Genes: clbL [CKO_00871]

22. L-Arginine iminohydrolase, EC 3.5.3.15, 3.5.3.6
   H2O + L-argininium(1+) <=> NH4(+) + L-citrulline zwitterion  (intracellular)
   Genes: arcA [CKO_03555] or MetaCyc_GJ8L_3548_MONOMER

23. L-Citrulline:L-aspartate ligase (AMP-forming), EC 6.3.4.5
   H(+) + diphosphate(3-) + AMP + (N(omega)-L-arginino)succinate(1-) <=> L-citrulline zwitterion + ATP + L-aspartate(1-)  (intracellular)
   Genes: argG [CKO_04574] or MetaCyc_GJ8L_4560_MONOMER

24. Carbamoyl-phosphate:L-ornithine carbamoyltransferase, EC 2.1.3.3
   H(+) + L-citrulline zwitterion + phosphate <=> L-ornithinium(1+) + carbamoyl phosphate(2-)  (intracellular)
   Genes: argF [CKO_03551] or argF [CKO_03557] or MetaCyc_GJ8L_3544_MONOMER or MetaCyc_GJ8L_3550_MONOMER

25. N2-Acetyl-L-ornithine amidohydrolase, EC 3.5.1.14, 3.5.1.16
   H2O + N(2)-acetyl-L-ornithine zwitterion <=> L-ornithinium(1+) + acetate  (intracellular)
   Genes: argE [CKO_03037] or MetaCyc_GJ8L_3030_MONOMER

26. L-ornithine ammonia-lyase (cyclizing; L-proline-forming), EC 4.3.1.12
   L-ornithinium(1+) <=> L-proline + NH4(+)  (intracellular)
   Genes: CKO_RS12475 [CKO_02930]

27. L-glutamate:NAD+ oxidoreductase (deaminating), EC 1.4.1.2, 1.4.1.3, 1.4.1.4
   H2O + NAD(+) + L-glutamate <=> H(+) + NADH(2-) + NH4(+) + 2-oxoglutarate  (intracellular)
   Genes: gdhA [CKO_01789] or aspC [CKO_02139] or gltB [CKO_04620] or gltD [CKO_04622] or MetaCyc_GJ8L_1786_MONOMER

28. L-erythro-4-hydroxyglutamate:2-oxoglutarate aminotransferase, EC 2.6.1.1, 2.6.1.23
   2-oxoglutarate + 4-hydroxy-L-glutamate(1-) <=> L-glutamate + D-4-hydroxy-2-oxoglutarate  (intracellular)
   Genes: aspC [CKO_02139]

29. D-4-Hydroxy-2-oxoglutarate glyoxylate-lyase, EC 4.1.1.3, 4.1.2.14, 4.1.3.16
   pyruvate + glyoxylate <=> D-4-hydroxy-2-oxoglutarate  (intracellular)
   Genes: kdgA [CKO_01116]

30. D-Aspartate:2-oxoglutarate aminotransferase, EC 2.6.1.21
   4-hydroxy-L-glutamate(1-) + oxaloacetate <=> D-4-hydroxy-2-oxoglutarate + D-aspartate(1-)  (intracellular)
   Genes: aspC [CKO_02139]

31. N2-succinyl-L-ornithine:2-oxoglutarate 5-aminotransferase, EC 2.6.1.81
   N(2)-succinyl-L-ornithinate(1-) + 2-oxoglutarate <=> N-succinyl-L-glutamic 5-semialdehyde(2-) + L-glutamate  (intracellular)
   Genes: astC [CKO_01774] or MetaCyc_GJ8L_1771_MONOMER

32. N-succinyl-L-glutamate amidohydrolase, EC 3.5.1.96
   succinate(2-) + L-glutamate <=> N-(3-carboxylatopropanoyl)-L-glutamate(3-) + H2O  (intracellular)
   Genes: astE [CKO_01770] or MetaCyc_GJ8L_1767_MONOMER

33. N-succinyl-L-glutamate 5-semialdehyde:NAD+ oxidoreductase, EC 1.2.1.71
   2 H(+) + NADH(2-) + N-(3-carboxylatopropanoyl)-L-glutamate(3-) <=> N-succinyl-L-glutamic 5-semialdehyde(2-) + H2O + NAD(+)  (intracellular)
   Genes: astD [CKO_01772] or MetaCyc_GJ8L_1445_MONOMER

34. L-Proline:NAD+ 5-oxidoreductase, EC 1.5.1.2, 1.5.99.8
   H(+) + H(+) + NADH(2-) + (S)-1-pyrroline-5-carboxylate <=> L-proline + NAD(+)  (intracellular)
   Genes: proC [CKO_02785] or putA [CKO_02042]

35. trans-4-Hydroxy-L-proline:NAD+ 5-oxidoreductase, EC 1.5.1.12, 1.5.1.2
   H(+) + H(+) + NADH(2-) + 1-pyrroline-3-hydroxy-5-carboxylate <=> NAD(+) + trans-4-hydroxy-L-proline zwitterion  (intracellular)
   Genes: proC [CKO_02785]

36. trans-4-Hydroxy-L-proline:NADP+ 5-oxidoreductase, EC 1.5.1.12, 1.5.1.2
   H(+) + H(+) + NADPH + 1-pyrroline-3-hydroxy-5-carboxylate <=> NADP(+) + trans-4-hydroxy-L-proline zwitterion  (intracellular)
   Genes: proC [CKO_02785]

37. trans-4-Hydroxy-L-proline:(acceptor) oxidoreductase, EC 1.5.-.-, 1.5.1.12, 1.5.99.8
   H(+) + FADH2 + 1-pyrroline-3-hydroxy-5-carboxylate <=> trans-4-hydroxy-L-proline zwitterion + FAD  (intracellular)
   Genes: proC [CKO_02785]

38. L-Proline:NADP+ 5-oxidoreductase, EC 1.5.1.2
   2 H(+) + (S)-1-pyrroline-5-carboxylate + NADPH <=> L-proline + NADP(+)  (intracellular)
   Genes: proC [CKO_02785] or putA [CKO_02042] or MetaCyc_GJ8L_2778_MONOMER

39. L-1-Pyrroline-3-hydroxy-5-carboxylate:NADP+ oxidoreductase, EC 1.5.1.12
   2 H2O + NADP(+) + 1-pyrroline-3-hydroxy-5-carboxylate <=> H(+) + 4-hydroxy-L-glutamate(1-) + NADPH  (intracellular)
   Genes: putA [CKO_02042]

40. L-1-Pyrroline-3-hydroxy-5-carboxylate:NAD+ oxidoreductase, EC 1.5.1.-, 1.5.1.12
   2 H2O + NAD(+) + 1-pyrroline-3-hydroxy-5-carboxylate <=> H(+) + NADH(2-) + 4-hydroxy-L-glutamate(1-)  (intracellular)
   Genes: putA [CKO_02042] or MetaCyc_GJ8L_2040_MONOMER

41. L-erythro-4-Hydroxyglutamate:NAD+ oxidoreductase, EC 1.5.1.12, 1.5.99.8
   H2O + L-4-hydroxyglutamate semialdehyde + NAD(+) <=> 2 H(+) + NADH(2-) + 4-hydroxy-L-glutamate(1-)  (intracellular)
   Genes: putA [CKO_02042]

42. L-Glutamate 5-semialdehyde:NAD+ oxidoreductase, EC 1.5.1.12
   H2O + L-glutamic 5-semialdehyde zwitterion + NAD(+) <=> 2 H(+) + NADH(2-) + L-glutamate  (intracellular)
   Genes: putA [CKO_02042]

43. ATP:L-glutamate 5-phosphotransferase, EC 2.7.2.11
   ATP + L-glutamate <=> L-gamma-glutamyl phosphate(2-) + ADP  (intracellular)
   Genes: proB [CKO_02953] or MetaCyc_GJ8L_2946_MONOMER

44. L-glutamate-5-semialdehyde:NADP+ 5-oxidoreductase (phosphorylating), EC 1.2.1.41
   H(+) + L-gamma-glutamyl phosphate(2-) + NADPH <=> L-glutamic 5-semialdehyde zwitterion + NADP(+) + phosphate  (intracellular)
   Genes: proA [CKO_02952] or MetaCyc_GJ8L_2945_MONOMER

45. L-Ornithine:2-oxo-acid aminotransferase, EC 2.6.1.13
   L-ornithinium(1+) + 2-oxoglutarate <=> L-glutamic 5-semialdehyde zwitterion + L-glutamate  (intracellular)

46. R03314
   H(+) + H2O + (S)-1-pyrroline-5-carboxylate <=> L-glutamic 5-semialdehyde zwitterion  (intracellular)

47. putrescine:2-oxoglutarate aminotransferase, EC 2.6.1.29, 2.6.1.82
   putrescine + 2-oxoglutarate <=> 4-ammoniobutanal + L-glutamate  (intracellular)
   Genes: ygjG [CKO_04486] or MetaCyc_GJ8L_4472_MONOMER

48. 4-aminobutanal:NAD+ 1-oxidoreductase, EC 1.2.1.-, 1.2.1.19, 1.2.1.3
   H2O + 4-ammoniobutanal + NAD(+) <=> 2 H(+) + NADH(2-) + 4-aminobutanoate  (intracellular)
   Genes: patD [CKO_01478] or MetaCyc_GJ8L_1476_MONOMER

49. N4-Acetylaminobutanal:NAD+ oxidoreductase, EC 1.2.1.3
   2 H(+) + NADH(2-) + 4-acetamidobutanoate <=> 4-acetamidobutanal + H2O + NAD(+)  (intracellular)
   Genes: MetaCyc_GJ8L_1445_MONOMER

50. N2-Acetyl-L-ornithine:L-glutamate N-acetyltransferase, EC 2.3.1.35
   L-ornithinium(1+) + N-acetyl-L-glutamate(2-) <=> N(2)-acetyl-L-ornithine zwitterion + L-glutamate  (intracellular)
   Genes: argE [CKO_03037] or MetaCyc_GJ8L_4173_MONOMER

51. L-Arginine,NADPH:oxygen oxidoreductase (nitric-oxide-forming), EC 1.14.13.165, 1.14.13.39
   4 H2O + 2 L-citrulline zwitterion + 2 nitric oxide + 3 NADP(+) <=> H(+) + 4 dioxygen + 3 NADPH + 2 L-argininium(1+)  (intracellular)
   Genes: arcA [CKO_03555]

52. 2-(Nomega-L-arginino)succinate arginine-lyase (fumarate-forming), EC 4.3.2.1
   L-argininium(1+) + fumarate(2-) <=> (N(omega)-L-arginino)succinate(1-)  (intracellular)
   Genes: argH [CKO_03034] or MetaCyc_GJ8L_3027_MONOMER

53. succinyl-CoA:L-arginine N2-succinyltransferase, EC 2.3.1.109
   H(+) + CoA + N(2)-(3-carboxylatopropionyl)-L-arginine(1-) <=> L-argininium(1+) + succinyl-CoA(5-)  (intracellular)
   Genes: astA [CKO_01773]

54. L-Arginine amidinohydrolase, EC 3.5.3.1
   H2O + L-argininium(1+) <=> L-ornithinium(1+) + urea  (intracellular)

55. L-proline:(acceptor) oxidoreductase, EC 1.5.99.8
   H(+) + AH2 + (S)-1-pyrroline-5-carboxylate <=> L-proline + an oxidized electron acceptor  (intracellular)
   Genes: putA [CKO_02042] or proC [CKO_02785] or MetaCyc_GJ8L_2040_MONOMER

56. N-acetyl-L-citrulline amidohydrolase, EC 3.5.1.16, 3.5.1.-
   H2O + N-acetyl-L-citrullinate <=> L-citrulline zwitterion + acetate  (intracellular)
   Genes: argE [CKO_03037] or MetaCyc_GJ8L_3030_MONOMER

57. N-Acetylputrescine acetylhydrolase, EC 3.5.1.62
   putrescine + acetate <=> N-acetylputrescinium + H2O  (intracellular)
   Genes: speG [CKO_01578]

58. ATP:N-acetyl-L-glutamate 5-phosphotransferase, EC 2.7.2.8
   ATP + N-acetyl-L-glutamate(2-) <=> N-acetyl-L-gamma-glutamyl phosphate(3-) + ADP  (intracellular)
   Genes: argB [CKO_03035] or MetaCyc_GJ8L_3028_MONOMER

Subsystem: Arginine and proline metabolism